Squalene and cholesterol synthesis in Methanomassiliicoccus luminyensis B10
Subsystem of AGORA 1.03 Methanomassiliicoccus luminyensis B10, a genome-scale metabolic model of Methanomassiliicoccus luminyensis B10. It holds 5 reactions and 7 genes.

- (R)-5-Diphosphomevalonate + ATP → ADP + CO2 + Isopentenyl diphosphate + phosphate in the cytosol. Diphosphomevalonate Decarboxylase, Cytosol, encoded by g.223963.CDS.1444.
- Isopentenyl diphosphate ⇌ Dimethylallyl diphosphate in the cytosol. Isopentenyl-Diphosphate D-Isomerase (EC 5.3.3.2), encoded by g.223963.CDS.227.
- 2 H+ + Hydroxymethylglutaryl-CoA + 2 NADH → CoA + (R)-mevalonate + 2 NAD+ in the cytosol. Hydroxymethylglutaryl CoA reductase (ir), encoded by g.223963.CDS.129.
- ATP + (R)-mevalonate → (R)-5-phosphonatomevalonate(3-) + ADP + H+ in the cytosol. Mevalonate Kinase (ATP) Cytosol, encoded by g.223963.CDS.1946.
- CoA + H+ + Hydroxymethylglutaryl-CoA ⇌ Acetoacetyl-CoA + Acetyl-CoA + H2O in the cytosol. Hydroxymethylglutaryl CoA synthase (EC 2.3.3.10), encoded by g.223963.CDS.650 or (g.223963.CDS.301 or g.223963.CDS.1898).

Genes: g.223963.CDS.1444, g.223963.CDS.129, g.223963.CDS.650, g.223963.CDS.301, g.223963.CDS.1898, g.223963.CDS.227, g.223963.CDS.1946